Pathway: Acarbose and validamycin biosynthesis - Bibersteinia trehalosi USDA-ARS-USMARC-188
KEGG pathway btre00525
Organism: Bibersteinia trehalosi USDA-ARS-USMARC-188 (Prokaryotes > Bacteria > other Gammaproteobacteria > Bibersteinia)
The steps and any description are KEGG's general ones. This genome's genes are matched to them by orthology.
Class: Metabolism > Biosynthesis of other secondary metabolites

## Reactions
- D-Glucose 1-phosphate => dTDP-glucose. dTTP + D-Glucose 1-phosphate <=> Diphosphate + dTDP-glucose (R02328, EC 2.7.7.24). Catalysed by glucose-1-phosphate thymidylyltransferase: F542_3260.
- dTDP-glucose => dTDP-4-oxo-6-deoxy-D-glucose. dTDP-glucose <=> dTDP-4-oxo-6-deoxy-D-glucose + H2O (R06513, EC 4.2.1.46). Catalysed by dTDP-glucose 4,6-dehydratase: F542_3250.

## Compounds on the reference map, across all species
D-Glucose 1-phosphate; dTDP-glucose; dTDP-4-amino-4,6-dideoxy-D-glucose; Acarbose; dTDP-4-oxo-6-deoxy-D-glucose; Validamycin A; 2-epi-5-epi-Valiolone; 2-epi-5-epi-Valiolone 7-phosphate; 5-epi-Valiolone 7-phosphate; 5-epi-Valiolone; 2-Keto-5-epi-valiolone; Valienone; Valienone 7-phosphate; Salbostatin; Cetoniacytone A; Validoxylamine A; alpha-D-Sedoheptulopyranose 7-phosphate; Acarbose 7IV-phosphate; 5-epi-Valiolol 7-phosphate; 1-epi-Valienol 7-phosphate; 1,7-Diphospho-1-epi-valienol; NDP-1-epi-valienol 7-phosphate; dTDP-acarviose-7-phosphate; 1-epi-Valienol 1-phosphate; NDP-1-epi-valienol; Salbostatin 6'-phosphate; Validamine 7-phosphate; Validone 7-phosphate; Validoxylamine A 7'-phosphate; 2-Amino-5-epi-valiolone; 2-Aminovalienone; Cetoniacytone B; Validamycin B; Valienol 1-phosphate; GDP-valienol; Valienol 7-phosphate

## Related pathways
- Pentose phosphate pathway; Amino sugar and nucleotide sugar metabolism
